A KEGG organism pathway
Organism: Corynebacterium glutamicum ATCC 21831 (Prokaryotes > Bacteria > Actinomycetota > Corynebacterium)
Derived from the reference map by orthology, which does not show that the pathway is active here.

## Reaction sequence 1
Step 1: beta-D-Glucose 6-phosphate => D-Glucono-1,5-lactone 6-phosphate. beta-D-Glucose 6-phosphate + NADP+ <=> D-Glucono-1,5-lactone 6-phosphate + NADPH + H+ (R02736, EC 1.1.1.363, 1.1.1.49). Catalysed by glucose-6-phosphate 1-dehydrogenase: AR0_08395. Alternatively: beta-D-Glucose 6-phosphate + NAD+ <=> D-Glucono-1,5-lactone 6-phosphate + NADH + H+ (R10907, EC 1.1.1.363). Catalysed by glucose-6-phosphate 1-dehydrogenase: AR0_08395.
Step 2: D-Glucono-1,5-lactone 6-phosphate => 6-Phospho-D-gluconate. D-Glucono-1,5-lactone 6-phosphate + H2O <=> 6-Phospho-D-gluconate (R02035, EC 3.1.1.31). Catalysed by 6-phosphogluconolactonase: AR0_08405.
Step 3: 6-Phospho-D-gluconate => D-Ribulose 5-phosphate. 6-Phospho-D-gluconate + NADP+ <=> D-Ribulose 5-phosphate + CO2 + NADPH + H+ (R01528, EC 1.1.1.44). Catalysed by 6-phosphogluconate dehydrogenase: AR0_07795. Alternatively: 6-Phospho-D-gluconate + NAD+ <=> D-Ribulose 5-phosphate + CO2 + NADH + H+ (R10221, EC 1.1.1.343). Catalysed by 6-phosphogluconate dehydrogenase: AR0_07795.
Step 4: D-Ribulose 5-phosphate <=> D-Xylulose 5-phosphate (R01529, EC 5.1.3.1). Catalysed by ribulose-phosphate 3-epimerase: AR0_08495.
Step 5: From the product of step 3: D-Ribulose 5-phosphate <=> D-Ribose 5-phosphate. D-Ribose 5-phosphate <=> D-Ribulose 5-phosphate (R01056, EC 5.3.1.6). Catalysed by ribose 5-phosphate isomerase B: AR0_11610.
Step 6: D-Ribose 5-phosphate + D-Xylulose 5-phosphate <=> Sedoheptulose 7-phosphate + D-Glyceraldehyde 3-phosphate. Sedoheptulose 7-phosphate + D-Glyceraldehyde 3-phosphate <=> D-Ribose 5-phosphate + D-Xylulose 5-phosphate (R01641, EC 2.2.1.1). Catalysed by transketolase: AR0_08385.
Step 7: Sedoheptulose 7-phosphate + D-Glyceraldehyde 3-phosphate <=> D-Erythrose 4-phosphate + D-Fructose 6-phosphate (R08575, EC 2.2.1.2). Catalysed by transaldolase: AR0_08390.
Step 8: D-Erythrose 4-phosphate + D-Xylulose 5-phosphate <=> D-Fructose 6-phosphate + D-Glyceraldehyde 3-phosphate. D-Fructose 6-phosphate + D-Glyceraldehyde 3-phosphate <=> D-Erythrose 4-phosphate + D-Xylulose 5-phosphate (R01067, EC 2.2.1.1). Catalysed by transketolase: AR0_08385.
Step 9: D-Fructose 6-phosphate <=> alpha-D-Glucose 6-phosphate. alpha-D-Glucose 6-phosphate <=> D-Fructose 6-phosphate (R13199, EC 5.3.1.9). Catalysed by glucose-6-phosphate isomerase: AR0_04820.
Step 10: alpha-D-Glucose 6-phosphate <=> beta-D-Glucose 6-phosphate (R02739, EC 5.3.1.9). Catalysed by glucose-6-phosphate isomerase: AR0_04820.

## Reaction sequence 2 (genes listed for only part of it)
Step 1: alpha-D-Glucose => alpha-D-Glucose 6-phosphate. ATP + alpha-D-Glucose <=> ADP + alpha-D-Glucose 6-phosphate (R01786, EC 2.7.1.2). Catalysed by glucokinase: AR0_10385, AR0_12845. Alternatively: Polyphosphate + alpha-D-Glucose <=> Polyphosphate + alpha-D-Glucose 6-phosphate (R02189, EC 2.7.1.63). Catalysed by polyphosphate glucokinase: AR0_08990.
Step 2: alpha-D-Glucose 6-phosphate <=> D-Fructose 6-phosphate. Reaction R13199 (AR0_04820), as in step 9 of reaction sequence 1.
Step 3: D-Fructose 6-phosphate => D-Fructose 1,6-bisphosphate. ATP + D-Fructose 6-phosphate <=> ADP + D-Fructose 1,6-bisphosphate (R00756, EC 2.7.1.11). Catalysed by ATP-dependent phosphofructokinase / diphosphate-dependent phosphofructokinase: AR0_06750.
Step 4: D-Fructose 1,6-bisphosphate <=> Glycerone phosphate + D-Glyceraldehyde 3-phosphate (R01068, EC 4.1.2.13). Catalysed by fructose-bisphosphate aldolase, class II: AR0_13420.
Step 5: Glycerone phosphate <=> D-Glyceraldehyde 3-phosphate. D-Glyceraldehyde 3-phosphate <=> Glycerone phosphate (R01015, EC 5.3.1.1). Catalysed by triosephosphate isomerase (TIM): AR0_08435.
Step 6: D-Glyceraldehyde 3-phosphate <=> 3-Phospho-D-glyceroyl phosphate. Reaction R01061 or R01063. No gene is listed for this step.
Step 7: 3-Phospho-D-glyceroyl phosphate <=> 3-Phospho-D-glycerate. ATP + 3-Phospho-D-glycerate <=> ADP + 3-Phospho-D-glyceroyl phosphate (R01512, EC 2.7.2.3). Catalysed by phosphoglycerate kinase: pgk (AR0_08440).
Step 8: 3-Phospho-D-glycerate <=> 2-Phospho-D-glycerate. 2-Phospho-D-glycerate <=> 3-Phospho-D-glycerate (R01518, EC 5.4.2.11). Catalysed by 2,3-bisphosphoglycerate-dependent phosphoglycerate mutase: gpmA (AR0_02560).
Step 9: 2-Phospho-D-glycerate <=> Phosphoenolpyruvate. 2-Phospho-D-glycerate <=> Phosphoenolpyruvate + H2O (R00658, EC 4.2.1.11). Catalysed by enolase 1/2/3: eno (AR0_05400).
Step 10: Phosphoenolpyruvate => Pyruvate. ATP + Pyruvate <=> ADP + Phosphoenolpyruvate (R00200, EC 2.7.1.40). Catalysed by pyruvate kinase: AR0_09855, AR0_14135.

## Reaction sequence 3
Step 1: Acetyl-CoA + Oxaloacetate <=> Citrate. Citrate + CoA <=> Acetyl-CoA + H2O + Oxaloacetate (R00351, EC 2.3.3.1, 2.3.3.5). Catalysed by citrate synthase: AR0_04700; 2-methylcitrate synthase: AR0_03885, AR0_04070.
Step 2: Citrate => Isocitrate. Citrate <=> cis-Aconitate + H2O (R01325, EC 4.2.1.3). Catalysed by aconitate hydratase A / 2-methylisocitrate dehydratase: acnA (AR0_08240). Then: Isocitrate <=> cis-Aconitate + H2O (R01900, EC 4.2.1.3). Catalysed by aconitate hydratase A / 2-methylisocitrate dehydratase: acnA. Alternatively: Citrate <=> Isocitrate (R01324, EC 4.2.1.3). Catalysed by aconitate hydratase A / 2-methylisocitrate dehydratase: acnA.
Step 3: Isocitrate => 2-Oxoglutarate. Isocitrate + NADP+ <=> Oxalosuccinate + NADPH + H+ (R01899, EC 1.1.1.42). Catalysed by isocitrate dehydrogenase: AR0_03910. Then: Oxalosuccinate <=> 2-Oxoglutarate + CO2 (R00268, EC 1.1.1.42). Catalysed by isocitrate dehydrogenase: AR0_03910. Alternatively: Isocitrate + NADP+ <=> 2-Oxoglutarate + CO2 + NADPH + H+ (R00267, EC 1.1.1.42). Catalysed by isocitrate dehydrogenase: AR0_03910.
Step 4: 2-Oxoglutarate + Enzyme N6-(lipoyl)lysine => [Dihydrolipoyllysine-residue succinyltransferase] S-succinyldihydrolipoyllysine. 2-Oxoglutarate + Thiamin diphosphate <=> 3-Carboxy-1-hydroxypropyl-ThPP + CO2 (R00621, EC 1.2.4.2). Catalysed by multifunctional 2-oxoglutarate metabolism enzyme: kgd (AR0_06145). Then: 3-Carboxy-1-hydroxypropyl-ThPP + Enzyme N6-(lipoyl)lysine <=> [Dihydrolipoyllysine-residue succinyltransferase] S-succinyldihydrolipoyllysine + Thiamin diphosphate (R03316, EC 1.2.4.2). Catalysed by multifunctional 2-oxoglutarate metabolism enzyme: kgd. Alternatively: 2-Oxoglutarate + Enzyme N6-(lipoyl)lysine <=> [Dihydrolipoyllysine-residue succinyltransferase] S-succinyldihydrolipoyllysine + CO2 (R01700, EC 1.2.4.2). Catalysed by multifunctional 2-oxoglutarate metabolism enzyme: kgd.
Step 5: [Dihydrolipoyllysine-residue succinyltransferase] S-succinyldihydrolipoyllysine => Succinyl-CoA + Enzyme N6-(dihydrolipoyl)lysine. Succinyl-CoA + Enzyme N6-(dihydrolipoyl)lysine <=> CoA + [Dihydrolipoyllysine-residue succinyltransferase] S-succinyldihydrolipoyllysine (R02570, EC 2.3.1.61). Catalysed by multifunctional 2-oxoglutarate metabolism enzyme: kgd.
Step 6: Enzyme N6-(dihydrolipoyl)lysine => Enzyme N6-(lipoyl)lysine. Enzyme N6-(dihydrolipoyl)lysine + NAD+ <=> Enzyme N6-(lipoyl)lysine + NADH + H+ (R07618, EC 1.8.1.4). Catalysed by dihydrolipoyl dehydrogenase: AR0_02365.
Step 7: Succinyl-CoA <=> Succinate. ATP + Succinate + CoA <=> ADP + Orthophosphate + Succinyl-CoA (R00405, EC 6.2.1.5). Catalysed by succinyl-CoA synthetase alpha subunit: AR0_12325; succinyl-CoA synthetase beta subunit: AR0_12330. Alternatively: Succinyl-CoA + Acetate <=> Acetyl-CoA + Succinate (R10343, EC 2.8.3.18). Catalysed by succinyl-CoA:acetate CoA-transferase: AR0_03090, AR0_12360.
Step 8: Succinate <=> Fumarate. Quinone + Succinate <=> Hydroquinone + Fumarate (R02164, EC 1.3.5.1). Catalysed by succinate dehydrogenase flavoprotein subunit: sdhA (AR0_02390); succinate dehydrogenase iron-sulfur subunit: AR0_02395; succinate dehydrogenase cytochrome b subunit: AR0_02385.
Step 9: Fumarate <=> (S)-Malate. (S)-Malate <=> Fumarate + H2O (R01082, EC 4.2.1.2). Catalysed by fumarate hydratase, class II: aspA (AR0_05550).
Step 10: (S)-Malate => Oxaloacetate. (S)-Malate + NAD+ <=> Oxaloacetate + NADH + H+ (R00342, EC 1.1.1.37). Catalysed by malate dehydrogenase: AR0_11395. Alternatively: (S)-Malate + Quinone <=> Oxaloacetate + Hydroquinone (R00361, EC 1.1.5.4). Catalysed by malate dehydrogenase (quinone): AR0_09445.

## Reaction sequence 4
Step 1: Acetyl-CoA + Oxaloacetate <=> Citrate. Reaction R00351 (AR0_04700, AR0_03885, AR0_04070), as in step 1 of reaction sequence 3.
Step 2: Citrate => cis-Aconitate. Reaction R01325 (acnA), as in step 2 of reaction sequence 3.
Step 3: cis-Aconitate => Isocitrate. Reaction R01900 (acnA), as in step 2 of reaction sequence 3.
Step 4: Isocitrate => Glyoxylate. Isocitrate <=> Succinate + Glyoxylate (R00479, EC 4.1.3.1). Catalysed by isocitrate/methylisocitrate lyase: AR0_11155.
Step 5: Acetyl-CoA + Glyoxylate <=> (S)-Malate. (S)-Malate + CoA <=> Acetyl-CoA + H2O + Glyoxylate (R00472, EC 2.3.3.9). Catalysed by malate synthase: AR0_11150.
Step 6: (S)-Malate <=> Oxaloacetate. Reaction R00342 (AR0_11395), as in step 10 of reaction sequence 3.

## Reaction sequence 5
Step 1: 3-Phospho-D-glycerate => 3-Phosphonooxypyruvate. 3-Phospho-D-glycerate + NAD+ <=> 3-Phosphonooxypyruvate + NADH + H+ (R01513, EC 1.1.1.95). Catalysed by D-3-phosphoglycerate dehydrogenase / 2-oxoglutarate reductase: AR0_06900.
Step 2: 3-Phosphonooxypyruvate => O-Phospho-L-serine. O-Phospho-L-serine + 2-Oxoglutarate <=> 3-Phosphonooxypyruvate + L-Glutamate (R04173, EC 2.6.1.52). Catalysed by phosphoserine aminotransferase: AR0_04695.
Step 3: O-Phospho-L-serine => L-Serine. O-Phospho-L-serine + H2O <=> L-Serine + Orthophosphate (R00582, EC 3.1.3.3). Catalysed by phosphoserine phosphatase: AR0_12115.

## Reaction sequence 6
Step 1: L-Serine => O-Acetyl-L-serine. L-Serine + Acetyl-CoA <=> O-Acetyl-L-serine + CoA (R00586, EC 2.3.1.30). Catalysed by serine O-acetyltransferase: AR0_02180, AR0_12305.
Step 2: O-Acetyl-L-serine + Hydrogen sulfide => L-Cysteine. O-Acetyl-L-serine + Hydrogen sulfide <=> L-Cysteine + Acetate (R00897, EC 2.5.1.47). Catalysed by cysteine synthase: AR0_12300.

## Reaction sequence 7
Step 1: Acetyl-CoA <=> Acetyl phosphate. Acetyl-CoA + Orthophosphate <=> CoA + Acetyl phosphate (R00230, EC 2.3.1.8). Catalysed by phosphate acetyltransferase: AR0_13365.
Step 2: Acetyl phosphate <=> Acetate. ATP + Acetate <=> ADP + Acetyl phosphate (R00315, EC 2.7.2.1). Catalysed by acetate kinase: AR0_13360.

## Reaction sequence 8 (genes listed for only part of it)
Step 1: CO2 + D-Ribulose 1,5-bisphosphate => 3-Phospho-D-glycerate. Reaction R00024. No gene is listed for this step.
Step 2: 3-Phospho-D-glycerate <=> 3-Phospho-D-glyceroyl phosphate. Reaction R01512 (pgk), as in step 7 of reaction sequence 2.
Step 3: 3-Phospho-D-glyceroyl phosphate <=> D-Glyceraldehyde 3-phosphate. Reaction R01061 or R01063. No gene is listed for this step.
Step 4: D-Glyceraldehyde 3-phosphate <=> Glycerone phosphate. Reaction R01015 (AR0_08435), as in step 5 of reaction sequence 2.
Step 5: D-Glyceraldehyde 3-phosphate + Glycerone phosphate <=> D-Fructose 1,6-bisphosphate. Reaction R01068 (AR0_13420), as in step 4 of reaction sequence 2.
Step 6: D-Fructose 1,6-bisphosphate => D-Fructose 6-phosphate. D-Fructose 1,6-bisphosphate + H2O <=> D-Fructose 6-phosphate + Orthophosphate (R00762, EC 3.1.3.11). Catalysed by fructose-1,6-bisphosphatase II: glpX (AR0_05595).
Step 7: D-Fructose 6-phosphate + D-Glyceraldehyde 3-phosphate <=> D-Erythrose 4-phosphate + D-Xylulose 5-phosphate. Reaction R01067 (AR0_08385), as in step 8 of reaction sequence 1.
Step 8: D-Erythrose 4-phosphate + Glycerone phosphate => Sedoheptulose 1,7-bisphosphate. Sedoheptulose 1,7-bisphosphate <=> Glycerone phosphate + D-Erythrose 4-phosphate (R01829, EC 4.1.2.13). Catalysed by fructose-bisphosphate aldolase, class II: AR0_13420.
Step 9: From the product of step 7: D-Erythrose 4-phosphate + D-Fructose 6-phosphate <=> Sedoheptulose 7-phosphate + D-Glyceraldehyde 3-phosphate. Reaction R08575 (AR0_08390), as in step 7 of reaction sequence 1.
Step 10: From the product of step 8: Sedoheptulose 1,7-bisphosphate => Sedoheptulose 7-phosphate. Reaction R01845. No gene is listed for this step.
Step 11: Sedoheptulose 7-phosphate + D-Glyceraldehyde 3-phosphate <=> D-Ribose 5-phosphate + D-Xylulose 5-phosphate. Reaction R01641 (AR0_08385), as in step 6 of reaction sequence 1.
Step 12: D-Ribose 5-phosphate <=> D-Ribulose 5-phosphate. Reaction R01056 (AR0_11610), as in step 5 of reaction sequence 1.
Step 13: From the product of step 11: D-Xylulose 5-phosphate <=> D-Ribulose 5-phosphate. Reaction R01529 (AR0_08495), as in step 4 of reaction sequence 1.
Step 14: D-Ribulose 5-phosphate => D-Ribulose 1,5-bisphosphate. Reaction R01523. No gene is listed for this step.

## Reaction sequence 9 (genes listed for only part of it)
Step 1: Acetyl-CoA <=> Pyruvate. Reaction R01196 or R10866. No gene is listed for this step.
Step 2: Pyruvate => Phosphoenolpyruvate. ATP + Pyruvate + H2O <=> AMP + Phosphoenolpyruvate + Orthophosphate (R00199, EC 2.7.9.2). Catalysed by pyruvate, water dikinase: AR0_03375, AR0_03380.
Step 3: Phosphoenolpyruvate => Oxaloacetate. Orthophosphate + Oxaloacetate <=> H2O + Phosphoenolpyruvate + CO2 (R00345, EC 4.1.1.31). Catalysed by phosphoenolpyruvate carboxylase: AR0_08430.
Alternative to steps 2-3: Pyruvate => Oxaloacetate. ATP + Pyruvate + HCO3- <=> ADP + Orthophosphate + Oxaloacetate (R00344, EC 6.4.1.1). Catalysed by pyruvate carboxylase: AR0_04035.
Step 4: Oxaloacetate <=> (S)-Malate. Reaction R00342 (AR0_11395), as in step 10 of reaction sequence 3.
Step 5: (S)-Malate <=> Fumarate. Reaction R01082 (aspA), as in step 9 of reaction sequence 3.
Step 6: Fumarate <=> Succinate. Reaction R02164 (sdhA, AR0_02395, AR0_02385), as in step 8 of reaction sequence 3.
Step 7: Succinate <=> Succinyl-CoA. Reaction R00405 (AR0_12325, AR0_12330), as in step 7 of reaction sequence 3.
Step 8: Succinyl-CoA <=> 2-Oxoglutarate. Reaction R01197. No gene is listed for this step.
Step 9: 2-Oxoglutarate <=> Isocitrate. Reaction R00267 (AR0_03910), as in step 3 of reaction sequence 3.
Step 10: Isocitrate => cis-Aconitate. Reaction R01900 (acnA), as in step 2 of reaction sequence 3.
Step 11: cis-Aconitate => Citrate. Reaction R01325 (acnA), as in step 2 of reaction sequence 3.
Step 12: Citrate => (3S)-Citryl-CoA. Reaction R01322. No gene is listed for this step.
Step 13: (3S)-Citryl-CoA => Oxaloacetate + Acetyl-CoA. Reaction R00354. No gene is listed for this step.

## Further reactions
Acetyl-CoA => Malonyl-CoA. ATP + Acetyl-CoA + HCO3- <=> ADP + Orthophosphate + Malonyl-CoA (R00742, EC 6.4.1.2). Catalysed by acetyl-CoA/propionyl-CoA/long-chain acyl-CoA carboxylase, biotin carboxylase, biotin carboxyl carrier protein: AR0_04090.
Propanoyl-CoA => (S)-Methylmalonyl-CoA. ATP + Propanoyl-CoA + HCO3- <=> ADP + Orthophosphate + (S)-Methylmalonyl-CoA (R01859, EC 6.4.1.3). Catalysed by acetyl-CoA/propionyl-CoA/long-chain acyl-CoA carboxylase, biotin carboxylase, biotin carboxyl carrier protein: AR0_04090; acyl-CoA carboxylase epsilon subunit: AR0_04120.
(S)-Methylmalonyl-CoA => (R)-Methylmalonyl-CoA. (R)-Methylmalonyl-CoA <=> (S)-Methylmalonyl-CoA (R02765, EC 5.1.99.1). Catalysed by methylmalonyl-CoA/ethylmalonyl-CoA epimerase: AR0_06585.
Acetoacetyl-CoA <=> Acetyl-CoA. 2 Acetyl-CoA <=> CoA + Acetoacetyl-CoA (R00238, EC 2.3.1.9). Catalysed by acetyl-CoA C-acetyltransferase: AR0_06325, AR0_11455.
(2S)-Ethylmalonyl-CoA <=> (2R)-Ethylmalonyl-CoA (R09979, EC 5.1.99.1). Catalysed by methylmalonyl-CoA/ethylmalonyl-CoA epimerase: AR0_06585.
Hydrogen peroxide => Oxygen. 2 Hydrogen peroxide <=> Oxygen + 2 H2O (R00009, EC 1.11.1.6). Catalysed by catalase: AR0_01570.
Glycine => L-Serine. 5,10-Methylenetetrahydrofolate + Glycine + H2O <=> Tetrahydrofolate + L-Serine (R00945, EC 2.1.2.1). Catalysed by glycine hydroxymethyltransferase: AR0_05490.
Glycine => Ammonia. Glycine + Tetrahydrofolate + NAD+ <=> 5,10-Methylenetetrahydrofolate + Ammonia + CO2 + NADH + H+ (R01221, EC 1.4.1.27). Catalysed by dihydrolipoyl dehydrogenase: AR0_02365.
(S)-Malate <=> Pyruvate. (S)-Malate + NAD+ <=> Pyruvate + CO2 + NADH + H+ (R00214, EC 1.1.1.38). Catalysed by malate dehydrogenase (oxaloacetate-decarboxylating): AR0_14565.
10-Formyltetrahydrofolate => 5,10-Methenyltetrahydrofolate. 5,10-Methenyltetrahydrofolate + H2O <=> 10-Formyltetrahydrofolate + H+ (R01655, EC 3.5.4.9). Catalysed by methylenetetrahydrofolate dehydrogenase (NADP+) / methenyltetrahydrofolate cyclohydrolase: AR0_03830.
5,10-Methenyltetrahydrofolate => 5,10-Methylenetetrahydrofolate. 5,10-Methylenetetrahydrofolate + NADP+ <=> 5,10-Methenyltetrahydrofolate + NADPH (R01220, EC 1.5.1.5). Catalysed by methylenetetrahydrofolate dehydrogenase (NADP+) / methenyltetrahydrofolate cyclohydrolase: AR0_03830.
5,10-Methylenetetrahydrofolate => 5-Methyltetrahydrofolate. 5-Methyltetrahydrofolate + NAD+ <=> 5,10-Methylenetetrahydrofolate + NADH + H+ (R07168, EC 1.5.1.54). Catalysed by methylenetetrahydrofolate reductase (NADH): AR0_10315.
3-Oxopropanoate => Acetyl-CoA. 3-Oxopropanoate + CoA + NAD+ <=> Acetyl-CoA + CO2 + NADH + H+ (R00705, EC 1.2.1.18, 1.2.1.27). Catalysed by malonate-semialdehyde dehydrogenase (acetylating) / methylmalonate-semialdehyde dehydrogenase: AR0_01090.
3-Oxopropanoate => Acetyl-CoA. 3-Oxopropanoate + CoA + NADP+ <=> Acetyl-CoA + CO2 + NADPH + H+ (R00706, EC 1.2.1.18). Catalysed by malonate-semialdehyde dehydrogenase (acetylating) / methylmalonate-semialdehyde dehydrogenase: AR0_01090.
Dihydrolipoylprotein => Lipoylprotein. Dihydrolipoylprotein + NAD+ <=> Lipoylprotein + NADH + H+ (R03815, EC 1.8.1.4). Catalysed by dihydrolipoyl dehydrogenase: AR0_02365.
D-Ribose 5-phosphate <=> 5-Phospho-alpha-D-ribose 1-diphosphate. ATP + D-Ribose 5-phosphate <=> AMP + 5-Phospho-alpha-D-ribose 1-diphosphate (R01049, EC 2.7.6.1). Catalysed by ribose-phosphate pyrophosphokinase: AR0_05265.
(Z)-But-2-ene-1,2,3-tricarboxylate <=> (2S,3R)-3-Hydroxybutane-1,2,3-tricarboxylate. (2S,3R)-3-Hydroxybutane-1,2,3-tricarboxylate <=> (Z)-But-2-ene-1,2,3-tricarboxylate + H2O (R04425, EC 4.2.1.99). Catalysed by aconitate hydratase A / 2-methylisocitrate dehydratase: acnA.
Pyruvate => Acetyl-CoA. Pyruvate + CoA + NAD+ <=> Acetyl-CoA + CO2 + NADH + H+ (R00209, EC 1.2.1.104). Catalysed by pyruvate dehydrogenase E1 component: AR0_10705; dihydrolipoyl dehydrogenase: AR0_02365; pyruvate dehydrogenase E2 component (dihydrolipoyllysine-residue acetyltransferase): AR0_10490.
(S)-3-Hydroxybutanoyl-CoA <=> Acetoacetyl-CoA. (S)-3-Hydroxybutanoyl-CoA + NADP+ <=> Acetoacetyl-CoA + NADPH + H+ (R01976, EC 1.1.1.157). Catalysed by 3-hydroxybutyryl-CoA dehydrogenase: AR0_03330.
2-Oxoglutarate => Succinyl-CoA. 2-Oxoglutarate + CoA + NAD+ <=> Succinyl-CoA + CO2 + NADH + H+ (R08549, EC 1.2.1.105). Catalysed by dihydrolipoyl dehydrogenase: AR0_02365; multifunctional 2-oxoglutarate metabolism enzyme: kgd.
alpha-D-Glucose 6-phosphate <=> beta-D-Fructose 6-phosphate (R02740, EC 5.3.1.9). Catalysed by glucose-6-phosphate isomerase: AR0_04820.
L-Serine => Ammonia + Pyruvate. L-Serine <=> Pyruvate + Ammonia (R00220, EC 4.3.1.17, 4.3.1.19). Catalysed by L-serine dehydratase: AR0_08725; threonine dehydratase: AR0_10110.
D-Gluconic acid => 6-Phospho-D-gluconate. ATP + D-Gluconic acid <=> ADP + 6-Phospho-D-gluconate (R01737, EC 2.7.1.12). Catalysed by gluconokinase: AR0_11955; gluconokinase: AR0_14570.

This pathway is Carbon metabolism - Corynebacterium glutamicum ATCC 21831.
KEGG pathway cgj01200
Class: Pathway map

Carbon metabolism is the most basic aspect of life. This map presents an overall view of central carbon metabolism, where the number of carbons is shown for each compound denoted by a circle, excluding a cofactor (CoA, CoM, THF, or THMPT) that is replaced by an asterisk. The map contains carbon utilization pathways of glycolysis (map00010), pentose phosphate pathway (map00030), and citrate cycle (map00020), and six known carbon fixation pathways (map00710 and map00720) as well as some pathways of methane metabolism (map00680). The six carbon fixation pathways are: (1) reductive pentose phosphate cycle (Calvin cycle) in plants and cyanobacteria that perform oxygenic photosynthesis, (2) reductive citrate cycle in photosynthetic green sulfur bacteria and some chemolithoautotrophs, (3) 3-hydroxypropionate bi-cycle in photosynthetic green nonsulfur bacteria, two variants of 4-hydroxybutyrate pathways in Crenarchaeota called (4) hydroxypropionate-hydroxybutyrate cycle and (5) dicarboxylate-hydroxybutyrate cycle, and (6) reductive acetyl-CoA pathway in methanogenic bacteria.

## Modules complete in this genome
Serine biosynthesis, glycerate-3P => serine (M00020)
Cysteine biosynthesis, serine => cysteine (M00021)
Citrate cycle, first carbon oxidation, oxaloacetate => 2-oxoglutarate (M00010)
Citrate cycle, second carbon oxidation, 2-oxoglutarate => oxaloacetate (M00011)
Glyoxylate cycle (M00012)
Glycolysis, core module involving three-carbon compounds (M00002)
Pentose phosphate pathway (Pentose phosphate cycle) (M00004)
PRPP biosynthesis, ribose-5P => PRPP (M00005)
Pentose phosphate pathway, oxidative phase, glucose-6P => ribulose-5P (M00006)
Glycolysis (Embden-Meyerhof pathway), glucose => pyruvate (M00001)
Pentose phosphate pathway, non-oxidative phase, fructose-6P => ribose-5P (M00007)
Citrate cycle (TCA cycle, Krebs cycle) (M00009)
Phosphate acetyltransferase-acetate kinase pathway, acetyl-CoA => acetate (M00579)
CAM (Crassulacean acid metabolism), dark (M00168)
Pyruvate oxidation, pyruvate => acetyl-CoA (M00307)
Methylcitrate cycle (M00982)
